Biosynthesis of type II polyketide products in Xanthomonas oryzae pv. oryzae (strain PXO99A)
Subsystem of Path2Models BMID000000140806, a genome-scale metabolic model of Xanthomonas oryzae pv. oryzae (strain PXO99A). It holds 1 reaction and 1 gene.
The model assigns no subsystems; reactions are grouped by the KEGG pathway of their KEGG reaction, so a group may be only a fragment of its pathway. Arrows are two-way because the pipeline did not curate directions.

1. FMNH2:NAD+ oxidoreductase, EC 1.5.1.-, 1.5.1.29, 1.5.1.39, 1.5.1.41, 1.5.1.42
   2 H(+) + NADH(2-) + flavin mononucleotide ⇌ FMNH2 + NAD(+)  (intracellular)
   Genes: PXO_03758
   KEGG R05705